A KEGG organism pathway
Organism: Penicillium oxalicum (Eukaryotes > Fungi > Ascomycetes > Eurotiomycetes)
Derived from the reference map by orthology, which does not show that the pathway is active here.
Only part of this genome's gene assignments is listed here. (part 1 of 3)

[Reaction sequence 1]
(1) trans,trans-Farnesyl diphosphate <=> Presqualene diphosphate. 2 trans,trans-Farnesyl diphosphate <=> Diphosphate + Presqualene diphosphate (R00702, EC 2.5.1.21). Catalysed by farnesyl-diphosphate farnesyltransferase: POX_b01956.
(2) Presqualene diphosphate <=> Squalene. Presqualene diphosphate + NADPH + H+ <=> Diphosphate + Squalene + NADP+ (R02872, EC 2.5.1.21). Catalysed by farnesyl-diphosphate farnesyltransferase: POX_b01956.
(3) Squalene <=> (S)-2,3-Epoxysqualene. Squalene + Oxygen + [Reduced NADPH---hemoprotein reductase] <=> (S)-2,3-Epoxysqualene + [Oxidized NADPH---hemoprotein reductase] + H2O (R02874, EC 1.14.14.17). Catalysed by squalene monooxygenase: POX_a00343.
(4) (S)-2,3-Epoxysqualene <=> Lanosterol (R03199, EC 5.4.99.7). Catalysed by lanosterol synthase: POX_a00430.
(5) Lanosterol <=> 4,4-Dimethyl-5alpha-cholesta-8,14,24-trien-3beta-ol. Lanosterol + 3 [Reduced NADPH---hemoprotein reductase] + 3 Oxygen <=> 4,4-Dimethyl-5alpha-cholesta-8,14,24-trien-3beta-ol + Formate + 3 [Oxidized NADPH---hemoprotein reductase] + 4 H2O (R05640, EC 1.14.14.154). Catalysed by sterol 14alpha-demethylase: POX_h09602.
(6) 4,4-Dimethyl-5alpha-cholesta-8,14,24-trien-3beta-ol <=> 14-Demethyllanosterol. 14-Demethyllanosterol + NADP+ <=> 4,4-Dimethyl-5alpha-cholesta-8,14,24-trien-3beta-ol + NADPH + H+ (R05639, EC 1.3.1.70). Catalysed by Delta14-sterol reductase: POX_e06779.
(7) 14-Demethyllanosterol <=> 4alpha-Methylzymosterol-4-carboxylate. 14-Demethyllanosterol + 6 Ferrocytochrome b5 + 3 Oxygen + 6 H+ <=> 4alpha-Methylzymosterol-4-carboxylate + 6 Ferricytochrome b5 + 4 H2O (R07509, EC 1.14.18.9). Catalysed by methylsterol monooxygenase: POX_b02144.
(8) 4alpha-Methylzymosterol-4-carboxylate <=> 3-Keto-4-methylzymosterol. 4alpha-Methylzymosterol-4-carboxylate + NADP+ <=> 3-Keto-4-methylzymosterol + NADPH + H+ + CO2 (R07494, EC 1.1.1.170). Catalysed by sterol-4alpha-carboxylate 3-dehydrogenase (decarboxylating): POX_h09856.
(9) 3-Keto-4-methylzymosterol <=> 4alpha-Methylzymosterol. 3-Keto-4-methylzymosterol + NADPH + H+ <=> 4alpha-Methylzymosterol + NADP+ (R07495, EC 1.1.1.270). Catalysed by 3-keto steroid reductase: POX_a01511.
(10) 4alpha-Methylzymosterol <=> 4alpha-Carboxy-5alpha-cholesta-8,24-dien-3beta-ol. 4alpha-Methylzymosterol + 6 Ferrocytochrome b5 + 3 Oxygen + 6 H+ <=> 4alpha-Carboxy-5alpha-cholesta-8,24-dien-3beta-ol + 6 Ferricytochrome b5 + 4 H2O (R12403, EC 1.14.18.9). Catalysed by methylsterol monooxygenase: POX_b02144.
(11) 4alpha-Carboxy-5alpha-cholesta-8,24-dien-3beta-ol <=> Zymosterone. 4alpha-Carboxy-5alpha-cholesta-8,24-dien-3beta-ol + NADP+ <=> Zymosterone + NADPH + H+ + CO2 (R12404, EC 1.1.1.170). Catalysed by sterol-4alpha-carboxylate 3-dehydrogenase (decarboxylating): POX_h09856.
(12) Zymosterone <=> Zymosterol. Zymosterone + NADPH + H+ <=> Zymosterol + NADP+ (R12405, EC 1.1.1.270). Catalysed by 3-keto steroid reductase: POX_a01511.
(13) Zymosterol <=> Fecosterol. S-Adenosyl-L-methionine + Zymosterol <=> S-Adenosyl-L-homocysteine + Fecosterol (R04427, EC 2.1.1.41). Catalysed by sterol 24-C-methyltransferase: POX_g09270.
(14) Fecosterol <=> Episterol (R07497). Catalysed by C-8 sterol isomerase: POX_e06914.
(15) Episterol <=> 5-Dehydroepisterol. Episterol + 2 Ferrocytochrome b5 + Oxygen + 2 H+ <=> 5-Dehydroepisterol + 2 Ferricytochrome b5 + 2 H2O (R07491, EC 1.14.19.20). Catalysed by Delta7-sterol 5-desaturase: POX_c04465.
(16) 5-Dehydroepisterol <=> Ergosta-5,7,22,24(28)-tetraen-3beta-ol. 5-Dehydroepisterol + NADPH + H+ + Oxygen <=> Ergosta-5,7,22,24(28)-tetraen-3beta-ol + NADP+ + 2 H2O (R07506, EC 1.14.19.41). Catalysed by sterol 22-desaturase: POX_e06874.
(17) Ergosta-5,7,22,24(28)-tetraen-3beta-ol <=> Ergosterol. Ergosterol + NADP+ <=> Ergosta-5,7,22,24(28)-tetraen-3beta-ol + NADPH + H+ (R05641, EC 1.3.1.71). Catalysed by Delta24(24(1))-sterol reductase: POX_c04371, POX_e06448.
(18) Ergosterol => Vitamin D2. Ergosterol + hn <=> Vitamin D2 (R03677). Non-enzymatic.

[Reaction sequence 2]
(1) Pyruvate <=> (S)-2-Acetolactate. (S)-2-Acetolactate + CO2 <=> 2 Pyruvate (R00226, EC 2.2.1.6). Catalysed by acetolactate synthase I/II/III large subunit: POX_b03178, POX_d06024; acetolactate synthase I/III small subunit: POX_f07776.
(2) (S)-2-Acetolactate <=> 3-Hydroxy-3-methyl-2-oxobutanoic acid (R05071, EC 1.1.1.86). Catalysed by ketol-acid reductoisomerase: POX_g08553.
(3) 3-Hydroxy-3-methyl-2-oxobutanoic acid <=> (R)-2,3-Dihydroxy-3-methylbutanoate. (R)-2,3-Dihydroxy-3-methylbutanoate + NADP+ <=> 3-Hydroxy-3-methyl-2-oxobutanoic acid + NADPH + H+ (R04440, EC 1.1.1.86). Catalysed by ketol-acid reductoisomerase: POX_g08553.
* Alternative to steps 2-3: (S)-2-Acetolactate => (R)-2,3-Dihydroxy-3-methylbutanoate. (R)-2,3-Dihydroxy-3-methylbutanoate + NADP+ <=> (S)-2-Acetolactate + NADPH + H+ (R04439, EC 1.1.1.86). Catalysed by ketol-acid reductoisomerase: POX_g08553.
(4) (R)-2,3-Dihydroxy-3-methylbutanoate <=> 3-Methyl-2-oxobutanoic acid. (R)-2,3-Dihydroxy-3-methylbutanoate <=> 3-Methyl-2-oxobutanoic acid + H2O (R04441, EC 4.2.1.9). Catalysed by dihydroxy-acid dehydratase: POX_d06106, POX_e06831.
(5) 3-Methyl-2-oxobutanoic acid <=> L-Valine. L-Valine + 2-Oxoglutarate <=> 3-Methyl-2-oxobutanoic acid + L-Glutamate (R01214, EC 2.6.1.42). Catalysed by branched-chain amino acid aminotransferase: POX_a00927, POX_b03459, POX_c04748, POX_f07935, POX_f08129.
(6) New starting compound: 2-Oxobutanoate <=> (S)-2-Aceto-2-hydroxybutanoate. Pyruvate + 2-Oxobutanoate <=> (S)-2-Aceto-2-hydroxybutanoate + CO2 (R08648, EC 2.2.1.6). Catalysed by acetolactate synthase I/II/III large subunit: POX_b03178, POX_d06024; acetolactate synthase I/III small subunit: POX_f07776.
(7) (S)-2-Aceto-2-hydroxybutanoate <=> (R)-3-Hydroxy-3-methyl-2-oxopentanoate (R05069, EC 1.1.1.86). Catalysed by ketol-acid reductoisomerase: POX_g08553.
(8) (R)-3-Hydroxy-3-methyl-2-oxopentanoate <=> (R)-2,3-Dihydroxy-3-methylpentanoate. (R)-2,3-Dihydroxy-3-methylpentanoate + NADP+ <=> (R)-3-Hydroxy-3-methyl-2-oxopentanoate + NADPH + H+ (R05068, EC 1.1.1.86). Catalysed by ketol-acid reductoisomerase: POX_g08553.
(9) (R)-2,3-Dihydroxy-3-methylpentanoate <=> (S)-3-Methyl-2-oxopentanoic acid. (R)-2,3-Dihydroxy-3-methylpentanoate <=> (S)-3-Methyl-2-oxopentanoic acid + H2O (R05070, EC 4.2.1.9). Catalysed by dihydroxy-acid dehydratase: POX_d06106, POX_e06831.
(10) (S)-3-Methyl-2-oxopentanoic acid <=> L-Isoleucine. L-Isoleucine + 2-Oxoglutarate <=> (S)-3-Methyl-2-oxopentanoic acid + L-Glutamate (R02199, EC 2.6.1.42). Catalysed by branched-chain amino acid aminotransferase: POX_a00927, POX_b03459, POX_c04748, POX_f07935, POX_f08129.

[Reaction sequence 3]
(1) 5-Phospho-alpha-D-ribose 1-diphosphate <=> 1-(5-Phospho-D-ribosyl)-ATP. 1-(5-Phospho-D-ribosyl)-ATP + Diphosphate <=> ATP + 5-Phospho-alpha-D-ribose 1-diphosphate (R01071, EC 2.4.2.17). Catalysed by ATP phosphoribosyltransferase: POX_c04258.
(2) 1-(5-Phospho-D-ribosyl)-ATP <=> Phosphoribosyl-AMP. 1-(5-Phospho-D-ribosyl)-ATP + H2O <=> Phosphoribosyl-AMP + Diphosphate (R04035, EC 3.6.1.31). Catalysed by phosphoribosyl-ATP pyrophosphohydrolase / phosphoribosyl-AMP cyclohydrolase / histidinol dehydrogenase: POX_c03793.
(3) Phosphoribosyl-AMP <=> 5-(5-Phospho-D-ribosylaminoformimino)-1-(5-phosphoribosyl)-imidazole-4-carboxamide. Phosphoribosyl-AMP + H2O <=> 5-(5-Phospho-D-ribosylaminoformimino)-1-(5-phosphoribosyl)-imidazole-4-carboxamide (R04037, EC 3.5.4.19). Catalysed by phosphoribosyl-ATP pyrophosphohydrolase / phosphoribosyl-AMP cyclohydrolase / histidinol dehydrogenase: POX_c03793.
(4) 5-(5-Phospho-D-ribosylaminoformimino)-1-(5-phosphoribosyl)-imidazole-4-carboxamide <=> N-(5'-Phospho-D-1'-ribulosylformimino)-5-amino-1-(5''-phospho-D-ribosyl)-4-imidazolecarboxamide (R04640, EC 5.3.1.16). Catalysed by phosphoribosylformimino-5-aminoimidazole carboxamide ribotide isomerase: POX_a00714.
(5) N-(5'-Phospho-D-1'-ribulosylformimino)-5-amino-1-(5''-phospho-D-ribosyl)-4-imidazolecarboxamide <=> D-erythro-1-(Imidazol-4-yl)glycerol 3-phosphate. N-(5'-Phospho-D-1'-ribulosylformimino)-5-amino-1-(5''-phospho-D-ribosyl)-4-imidazolecarboxamide + L-Glutamine <=> D-erythro-1-(Imidazol-4-yl)glycerol 3-phosphate + 1-(5'-Phosphoribosyl)-5-amino-4-imidazolecarboxamide + L-Glutamate (R04558, EC 4.3.2.10). Catalysed by imidazole glycerol-phosphate synthase: POX_h09567.
(6) D-erythro-1-(Imidazol-4-yl)glycerol 3-phosphate <=> 3-(Imidazol-4-yl)-2-oxopropyl phosphate. D-erythro-1-(Imidazol-4-yl)glycerol 3-phosphate <=> 3-(Imidazol-4-yl)-2-oxopropyl phosphate + H2O (R03457, EC 4.2.1.19). Catalysed by imidazoleglycerol-phosphate dehydratase: POX_c04663.
(7) 3-(Imidazol-4-yl)-2-oxopropyl phosphate <=> L-Histidinol phosphate. L-Histidinol phosphate + 2-Oxoglutarate <=> 3-(Imidazol-4-yl)-2-oxopropyl phosphate + L-Glutamate (R03243, EC 2.6.1.9). Catalysed by histidinol-phosphate aminotransferase: POX_c03733.
(8) L-Histidinol phosphate <=> L-Histidinol. L-Histidinol phosphate + H2O <=> L-Histidinol + Orthophosphate (R03013, EC 3.1.3.15). Catalysed by histidinol-phosphatase (PHP family): POX_b02254.
(9) L-Histidinol <=> L-Histidinal. L-Histidinol + NAD+ <=> L-Histidinal + NADH + H+ (R03012, EC 1.1.1.23). Catalysed by phosphoribosyl-ATP pyrophosphohydrolase / phosphoribosyl-AMP cyclohydrolase / histidinol dehydrogenase: POX_c03793.
(10) L-Histidinal <=> L-Histidine. L-Histidinal + H2O + NAD+ <=> L-Histidine + NADH + H+ (R01163, EC 1.1.1.23). Catalysed by phosphoribosyl-ATP pyrophosphohydrolase / phosphoribosyl-AMP cyclohydrolase / histidinol dehydrogenase: POX_c03793.

[Reaction sequence 4]
(1) Glycine <=> 5-Aminolevulinate. Succinyl-CoA + Glycine <=> 5-Aminolevulinate + CoA + CO2 (R00830, EC 2.3.1.37). Catalysed by 5-aminolevulinate synthase: POX_a00696, POX_f08526.
(2) 5-Aminolevulinate <=> Porphobilinogen. 2 5-Aminolevulinate <=> Porphobilinogen + 2 H2O (R00036, EC 4.2.1.24). Catalysed by porphobilinogen synthase: POX_d05920.
(3) Porphobilinogen <=> Hydroxymethylbilane. 4 Porphobilinogen + H2O <=> Hydroxymethylbilane + 4 Ammonia (R00084, EC 2.5.1.61). Catalysed by hydroxymethylbilane synthase: POX_d05283, POX_f08325.
(4) Hydroxymethylbilane <=> Uroporphyrinogen III. Hydroxymethylbilane <=> Uroporphyrinogen III + H2O (R03165, EC 4.2.1.75). Catalysed by uroporphyrinogen-III synthase: POX_a01775.
(5) Uroporphyrinogen III <=> Coproporphyrinogen III. Uroporphyrinogen III <=> Coproporphyrinogen III + 4 CO2 (R03197, EC 4.1.1.37). Catalysed by uroporphyrinogen decarboxylase: POX_e06999.
(6) Coproporphyrinogen III <=> Protoporphyrinogen IX. Coproporphyrinogen III + Oxygen <=> Protoporphyrinogen IX + 2 CO2 + 2 H2O (R03220, EC 1.3.3.3). Catalysed by coproporphyrinogen III oxidase: POX_e06394.
(7) Protoporphyrinogen IX <=> Protoporphyrin. Protoporphyrinogen IX + 3 Oxygen <=> Protoporphyrin + 3 Hydrogen peroxide (R03222, EC 1.3.3.4). Catalysed by protoporphyrinogen/coproporphyrinogen III oxidase: POX_f08000.
(8) Protoporphyrin <=> Heme. Protoporphyrin + Fe2+ <=> Heme + 2 H+ (R00310, EC 4.98.1.1). Catalysed by protoporphyrin/coproporphyrin ferrochelatase: POX_a00347.

[Reaction sequence 5]
(1) Phosphoenolpyruvate + D-Erythrose 4-phosphate <=> 2-Dehydro-3-deoxy-D-arabino-heptonate 7-phosphate. Phosphoenolpyruvate + D-Erythrose 4-phosphate + H2O <=> 2-Dehydro-3-deoxy-D-arabino-heptonate 7-phosphate + Orthophosphate (R01826, EC 2.5.1.54). Catalysed by 3-deoxy-7-phosphoheptulonate synthase: POX_b02416, POX_b03392, POX_c04311.
(2) 2-Dehydro-3-deoxy-D-arabino-heptonate 7-phosphate <=> 3-Dehydroquinate. 2-Dehydro-3-deoxy-D-arabino-heptonate 7-phosphate <=> 3-Dehydroquinate + Orthophosphate (R03083, EC 4.2.3.4). Catalysed by 3-dehydroquinate synthase: POX_c03484; pentafunctional AROM polypeptide: POX_c03693.
(3) 3-Dehydroquinate <=> 3-Dehydroshikimate. 3-Dehydroquinate <=> 3-Dehydroshikimate + H2O (R03084, EC 4.2.1.10). Catalysed by 3-dehydroquinate dehydratase I: POX_h09444; 3-dehydroquinate dehydratase II: POX_d05555; pentafunctional AROM polypeptide: POX_c03693.
(4) 3-Dehydroshikimate <=> Shikimate. Shikimate + NADP+ <=> 3-Dehydroshikimate + NADPH + H+ (R02413, EC 1.1.1.25). Catalysed by pentafunctional AROM polypeptide: POX_c03693.
(5) Shikimate <=> Shikimate 3-phosphate. ATP + Shikimate <=> ADP + Shikimate 3-phosphate (R02412, EC 2.7.1.71). Catalysed by pentafunctional AROM polypeptide: POX_c03693.
(6) Shikimate 3-phosphate <=> 5-O-(1-Carboxyvinyl)-3-phosphoshikimate. Phosphoenolpyruvate + Shikimate 3-phosphate <=> Orthophosphate + 5-O-(1-Carboxyvinyl)-3-phosphoshikimate (R03460, EC 2.5.1.19). Catalysed by pentafunctional AROM polypeptide: POX_c03693.
(7) 5-O-(1-Carboxyvinyl)-3-phosphoshikimate <=> Chorismate. 5-O-(1-Carboxyvinyl)-3-phosphoshikimate <=> Chorismate + Orthophosphate (R01714, EC 4.2.3.5). Catalysed by chorismate synthase: POX_e06621.

[Reaction sequence 6]
(1) Acetyl-CoA <=> Acetoacetyl-CoA. 2 Acetyl-CoA <=> CoA + Acetoacetyl-CoA (R00238, EC 2.3.1.16, 2.3.1.9). Catalysed by acetyl-CoA C-acetyltransferase: POX_a01906, POX_c04416; acetyl-CoA acyltransferase 1: POX_a01565, POX_c04305.
(2) Acetoacetyl-CoA + Acetyl-CoA <=> (S)-3-Hydroxy-3-methylglutaryl-CoA. (S)-3-Hydroxy-3-methylglutaryl-CoA + CoA <=> Acetyl-CoA + H2O + Acetoacetyl-CoA (R01978, EC 2.3.3.10). Catalysed by hydroxymethylglutaryl-CoA synthase: POX_b03104, POX_c03883.
(3) (S)-3-Hydroxy-3-methylglutaryl-CoA <=> (R)-Mevalonate. (R)-Mevalonate + CoA + 2 NADP+ <=> (S)-3-Hydroxy-3-methylglutaryl-CoA + 2 NADPH + 2 H+ (R02082, EC 1.1.1.34). Catalysed by hydroxymethylglutaryl-CoA reductase (NADPH): POX_b02618.
(4) (R)-Mevalonate <=> (R)-5-Phosphomevalonate. ATP + (R)-Mevalonate <=> ADP + (R)-5-Phosphomevalonate (R02245, EC 2.7.1.36). Catalysed by mevalonate kinase: POX_b02304.
(5) (R)-5-Phosphomevalonate <=> (R)-5-Diphosphomevalonate. ATP + (R)-5-Phosphomevalonate <=> ADP + (R)-5-Diphosphomevalonate (R03245, EC 2.7.4.2). Catalysed by phosphomevalonate kinase: POX_d05502.
(6) (R)-5-Diphosphomevalonate <=> Isopentenyl diphosphate. ATP + (R)-5-Diphosphomevalonate <=> ADP + Orthophosphate + Isopentenyl diphosphate + CO2 (R01121, EC 4.1.1.33). Catalysed by diphosphomevalonate decarboxylase: POX_f07764.
(7) Isopentenyl diphosphate <=> Dimethylallyl diphosphate (R01123, EC 5.3.3.2). Catalysed by isopentenyl-diphosphate Delta-isomerase: POX_d04830.

[Reaction sequence 7]
(1) Chorismate <=> Anthranilate. Chorismate + Ammonia <=> Anthranilate + Pyruvate + H2O (R00985, EC 4.1.3.27). Catalysed by anthranilate synthase component I: POX_a01749; anthranilate synthase / indole-3-glycerol phosphate synthase / phosphoribosylanthranilate isomerase: POX_c03610. Alternatively: Chorismate + L-Glutamine <=> Anthranilate + Pyruvate + L-Glutamate (R00986, EC 4.1.3.27). Catalysed by anthranilate synthase component I: POX_a01749; anthranilate synthase / indole-3-glycerol phosphate synthase / phosphoribosylanthranilate isomerase: POX_c03610.
(2) Anthranilate <=> N-(5-Phospho-D-ribosyl)anthranilate. N-(5-Phospho-D-ribosyl)anthranilate + Diphosphate <=> Anthranilate + 5-Phospho-alpha-D-ribose 1-diphosphate (R01073, EC 2.4.2.18). Catalysed by anthranilate phosphoribosyltransferase: POX_a00585, POX_a01421.
(3) N-(5-Phospho-D-ribosyl)anthranilate <=> 1-(2-Carboxyphenylamino)-1-deoxy-D-ribulose 5-phosphate (R03509, EC 5.3.1.24). Catalysed by anthranilate synthase / indole-3-glycerol phosphate synthase / phosphoribosylanthranilate isomerase: POX_c03610.
(4) 1-(2-Carboxyphenylamino)-1-deoxy-D-ribulose 5-phosphate <=> Indoleglycerol phosphate. 1-(2-Carboxyphenylamino)-1-deoxy-D-ribulose 5-phosphate <=> Indoleglycerol phosphate + CO2 + H2O (R03508, EC 4.1.1.48). Catalysed by anthranilate synthase / indole-3-glycerol phosphate synthase / phosphoribosylanthranilate isomerase: POX_c03610.
(5) Indoleglycerol phosphate <=> L-Tryptophan. L-Serine + Indoleglycerol phosphate <=> L-Tryptophan + D-Glyceraldehyde 3-phosphate + H2O (R02722, EC 4.2.1.20). Catalysed by tryptophan synthase: POX_a01284, POX_a01862, POX_b03040, POX_e06808; tryptophan synthase beta chain: POX_g09268.

[Reaction sequence 8]
(1) Acetyl-CoA + Oxaloacetate <=> Citrate. Citrate + CoA <=> Acetyl-CoA + H2O + Oxaloacetate (R00351, EC 2.3.3.1, 2.3.3.5). Catalysed by citrate synthase: POX_a00855, POX_f07626.
(2) Citrate <=> cis-Aconitate. Citrate <=> cis-Aconitate + H2O (R01325, EC 4.2.1.3). Catalysed by aconitate hydratase: POX_a01787.
(3) cis-Aconitate <=> Isocitrate. Isocitrate <=> cis-Aconitate + H2O (R01900, EC 4.2.1.3). Catalysed by aconitate hydratase: POX_a01787.
(4) Isocitrate <=> Glyoxylate. Isocitrate <=> Succinate + Glyoxylate (R00479, EC 4.1.3.1). Catalysed by isocitrate/methylisocitrate lyase: POX_a01680, POX_f07591.
(5) Acetyl-CoA + Glyoxylate <=> (S)-Malate. (S)-Malate + CoA <=> Acetyl-CoA + H2O + Glyoxylate (R00472, EC 2.3.3.9). Catalysed by malate synthase: POX_f07622.
(6) (S)-Malate <=> Oxaloacetate. (S)-Malate + NAD+ <=> Oxaloacetate + NADH + H+ (R00342, EC 1.1.1.37). Catalysed by malate dehydrogenase: POX_c04450, POX_e06184.

[Reaction sequence 9]
(1) L-Aspartate <=> 4-Phospho-L-aspartate. ATP + L-Aspartate <=> ADP + 4-Phospho-L-aspartate (R00480, EC 2.7.2.4). Catalysed by aspartate kinase: POX_e06337.
(2) 4-Phospho-L-aspartate <=> L-Aspartate 4-semialdehyde. L-Aspartate 4-semialdehyde + Orthophosphate + NADP+ <=> 4-Phospho-L-aspartate + NADPH + H+ (R02291, EC 1.2.1.11). Catalysed by aspartate-semialdehyde dehydrogenase: POX_g08820.
(3) L-Aspartate 4-semialdehyde <=> L-Homoserine. L-Homoserine + NAD+ <=> L-Aspartate 4-semialdehyde + NADH + H+ (R01773, EC 1.1.1.3). Catalysed by homoserine dehydrogenase: POX_b03128, POX_e06604. Alternatively: L-Homoserine + NADP+ <=> L-Aspartate 4-semialdehyde + NADPH + H+ (R01775, EC 1.1.1.3). Catalysed by homoserine dehydrogenase: POX_b03128, POX_e06604.
(4) L-Homoserine <=> O-Phospho-L-homoserine. ATP + L-Homoserine <=> ADP + O-Phospho-L-homoserine (R01771, EC 2.7.1.39). Catalysed by homoserine kinase: POX_e06316.
(5) O-Phospho-L-homoserine <=> L-Threonine. O-Phospho-L-homoserine + H2O <=> L-Threonine + Orthophosphate (R01466, EC 4.2.3.1). Catalysed by threonine synthase: POX_g08905.

[Reaction sequence 10 (genes listed for only part of it)]
(1) Geranylgeranyl diphosphate <=> Prephytoene diphosphate. 2 Geranylgeranyl diphosphate <=> Diphosphate + Prephytoene diphosphate (R02065, EC 2.5.1.32). Catalysed by 15-cis-phytoene synthase / lycopene beta-cyclase: POX_a01894.
(2) Prephytoene diphosphate <=> 15-cis-Phytoene. Prephytoene diphosphate <=> Diphosphate + 15-cis-Phytoene (R04218, EC 2.5.1.32). Catalysed by 15-cis-phytoene synthase / lycopene beta-cyclase: POX_a01894.
(3) 15-cis-Phytoene <=> 15,9'-dicis-Phytofluene. Reaction R09653.
(4) 15,9'-dicis-Phytofluene <=> 9,15,9'-tricis-zeta-Carotene. Reaction R09654.
(5) 9,15,9'-tricis-zeta-Carotene <=> 9,9'-dicis-zeta-Carotene. Reaction R09655.
(6) 9,9'-dicis-zeta-Carotene <=> 7,9,9'-tricis-Neurosporene. Reaction R09656.
(7) 7,9,9'-tricis-Neurosporene <=> 7,9,7',9'-tetracis-Lycopene. Reaction R09658.
(8) 7,9,7',9'-tetracis-Lycopene <=> Lycopene. Reaction R07512.
(9) From the product of step 2: 15-cis-Phytoene <=> all-trans-Phytofluene. 15-cis-Phytoene + Acceptor <=> all-trans-Phytofluene + Reduced acceptor (R09692, EC 1.3.99.30). Catalysed by phytoene desaturase (3,4-didehydrolycopene-forming): POX_a01893, POX_a01895.
(10) all-trans-Phytofluene <=> all-trans-zeta-Carotene. all-trans-Phytofluene + Acceptor <=> all-trans-zeta-Carotene + Reduced acceptor (R04787, EC 1.3.99.30). Catalysed by phytoene desaturase (3,4-didehydrolycopene-forming): POX_a01893, POX_a01895.
(11) all-trans-zeta-Carotene <=> all-trans-Neurosporene. all-trans-zeta-Carotene + Reduced acceptor + Oxygen <=> all-trans-Neurosporene + 2 H2O + Acceptor (R04798, EC 1.3.99.30). Catalysed by phytoene desaturase (3,4-didehydrolycopene-forming): POX_a01893, POX_a01895.
(12) all-trans-Neurosporene <=> Lycopene. all-trans-Neurosporene + Reduced acceptor + Oxygen <=> Lycopene + Acceptor + 2 H2O (R04800, EC 1.3.99.30). Catalysed by phytoene desaturase (3,4-didehydrolycopene-forming): POX_a01893, POX_a01895.

[Reaction sequence 11]
(1) 3-Methyl-2-oxobutanoic acid + Acetyl-CoA <=> alpha-Isopropylmalate. alpha-Isopropylmalate + CoA <=> Acetyl-CoA + 3-Methyl-2-oxobutanoic acid + H2O (R01213, EC 2.3.3.13). Catalysed by 2-isopropylmalate synthase: POX_c03857.
(2) alpha-Isopropylmalate <=> (2R,3S)-3-Isopropylmalate. alpha-Isopropylmalate <=> 2-Isopropylmaleate + H2O (R03968, EC 4.2.1.33). Catalysed by 3-isopropylmalate dehydratase: POX_e07129. Then: (2R,3S)-3-Isopropylmalate <=> 2-Isopropylmaleate + H2O (R04001, EC 4.2.1.33). Catalysed by 3-isopropylmalate dehydratase: POX_e07129.
(3) (2R,3S)-3-Isopropylmalate => 4-Methyl-2-oxopentanoate. (2R,3S)-3-Isopropylmalate + NAD+ <=> (2S)-2-Isopropyl-3-oxosuccinate + NADH + H+ (R04426, EC 1.1.1.85). Catalysed by 3-isopropylmalate dehydrogenase: POX_a01869, POX_c03984. Then: 4-Methyl-2-oxopentanoate + CO2 <=> (2S)-2-Isopropyl-3-oxosuccinate (R01652). Non-enzymatic.

[Reaction sequence 12]
(1) Chorismate <=> Prephenate (R01715, EC 5.4.99.5). Catalysed by chorismate mutase: POX_d05412.
(2) Prephenate <=> Phenylpyruvate. Prephenate <=> Phenylpyruvate + H2O + CO2 (R01373, EC 4.2.1.51). Catalysed by prephenate dehydratase: POX_e06329.
(3) Phenylpyruvate <=> L-Phenylalanine. L-Phenylalanine + 2-Oxoglutarate <=> Phenylpyruvate + L-Glutamate (R00694, EC 2.6.1.1, 2.6.1.5, 2.6.1.57, 2.6.1.9). Catalysed by histidinol-phosphate aminotransferase: POX_c03733; aromatic amino acid aminotransferase I / 2-aminoadipate transaminase: POX_a00237, POX_a01329; aspartate aminotransferase, cytoplasmic: POX_f07530, POX_f07855; aspartate aminotransferase, mitochondrial: POX_f08050.

[Reaction sequence 13]
(1) Dimethylallyl diphosphate + Isopentenyl diphosphate <=> Geranyl diphosphate. Dimethylallyl diphosphate + Isopentenyl diphosphate <=> Diphosphate + Geranyl diphosphate (R01658, EC 2.5.1.1). Catalysed by farnesyl diphosphate synthase: POX_a00094, POX_g08922; geranylgeranyl diphosphate synthase, type III: POX_c03619.
(2) Geranyl diphosphate + Isopentenyl diphosphate <=> trans,trans-Farnesyl diphosphate. Geranyl diphosphate + Isopentenyl diphosphate <=> Diphosphate + trans,trans-Farnesyl diphosphate (R02003, EC 2.5.1.10). Catalysed by farnesyl diphosphate synthase: POX_a00094, POX_g08922; geranylgeranyl diphosphate synthase, type III: POX_c03619.
(3) trans,trans-Farnesyl diphosphate + Isopentenyl diphosphate <=> Geranylgeranyl diphosphate. trans,trans-Farnesyl diphosphate + Isopentenyl diphosphate <=> Diphosphate + Geranylgeranyl diphosphate (R02061, EC 2.5.1.29). Catalysed by geranylgeranyl diphosphate synthase, type III: POX_c03619.

[Reaction sequence 14 (genes listed for only part of it)]
(1) D-Ribulose 1,5-bisphosphate <=> 2-Phosphoglycolate + 3-Phospho-D-glycerate. Reaction R03140.
(2) 2-Phosphoglycolate <=> Glycolate. 2-Phosphoglycolate + H2O <=> Glycolate + Orthophosphate (R01334, EC 3.1.3.18). Catalysed by phosphoglycolate phosphatase: POX_f08467.
(3) Glycolate + Oxygen <=> Glyoxylate + Hydrogen peroxide. Reaction R00475.
(4) Hydrogen peroxide <=> Oxygen. 2 Hydrogen peroxide <=> Oxygen + 2 H2O (R00009, EC 1.11.1.6). Catalysed by catalase: POX_b02241, POX_g09237.
(5) From the product of step 3: Glyoxylate + L-Glutamate <=> 2-Oxoglutarate + Glycine. Glycine + 2-Oxoglutarate <=> Glyoxylate + L-Glutamate (R00372, EC 2.6.1.44). Catalysed by alanine-glyoxylate transaminase / serine-glyoxylate transaminase / serine-pyruvate transaminase: POX_d05765.
* Alternative to step 5: Glyoxylate => Glycine. L-Alanine + Glyoxylate <=> Pyruvate + Glycine (R00369, EC 2.6.1.44). Catalysed by alanine-glyoxylate transaminase / serine-glyoxylate transaminase / serine-pyruvate transaminase: POX_d05765.
(6) Glycine <=> L-Serine. 5,10-Methylenetetrahydrofolate + Glycine + H2O <=> Tetrahydrofolate + L-Serine (R00945, EC 2.1.2.1). Catalysed by glycine hydroxymethyltransferase: POX_b02971, POX_f08195.
(7) L-Serine + Glyoxylate <=> Hydroxypyruvate + Glycine (R00588, EC 2.6.1.45). Catalysed by alanine-glyoxylate transaminase / serine-glyoxylate transaminase / serine-pyruvate transaminase: POX_d05765.
(8) Hydroxypyruvate <=> D-Glycerate. D-Glycerate + NAD+ <=> Hydroxypyruvate + NADH + H+ (R01388, EC 1.1.1.26). Catalysed by glyoxylate reductase: POX_a01408, POX_c03766.
(9) D-Glycerate <=> 3-Phospho-D-glycerate. ATP + D-Glycerate <=> ADP + 3-Phospho-D-glycerate (R01514, EC 2.7.1.31). Catalysed by D-glycerate 3-kinase: POX_b02273.
(10) From the product of step 7: Glycine <=> Ammonia. Glycine + Tetrahydrofolate + NAD+ <=> 5,10-Methylenetetrahydrofolate + Ammonia + CO2 + NADH + H+ (R01221, EC 1.4.1.27). Catalysed by glycine cleavage system P protein (glycine dehydrogenase): POX_g09255; dihydrolipoyl dehydrogenase: POX_g08941; glycine cleavage system T protein (aminomethyltransferase): POX_d05579; glycine cleavage system H protein: POX_c04167.

[Reaction sequence 15 (genes listed for only part of it)]
(1) L-Glutamyl-tRNA(Glu) <=> (S)-4-Amino-5-oxopentanoate. Reaction R04109.
(2) (S)-4-Amino-5-oxopentanoate <=> 5-Aminolevulinate. Reaction R02272.
(3) 5-Aminolevulinate <=> Porphobilinogen. Reaction R00036 (POX_d05920), as in step 2 of reaction sequence 4.
(4) Porphobilinogen <=> Hydroxymethylbilane. Reaction R00084 (POX_d05283, POX_f08325), as in step 3 of reaction sequence 4.
(5) Hydroxymethylbilane <=> Uroporphyrinogen III. Reaction R03165 (POX_a01775), as in step 4 of reaction sequence 4.
(6) Uroporphyrinogen III <=> Precorrin 2. 2 S-Adenosyl-L-methionine + Uroporphyrinogen III <=> 2 S-Adenosyl-L-homocysteine + Precorrin 2 (R03194, EC 2.1.1.107). Catalysed by uroporphyrin-III C-methyltransferase: POX_g08810.
(7) Precorrin 2 <=> Sirohydrochlorin. Precorrin 2 + NAD+ <=> Sirohydrochlorin + NADH + H+ (R03947, EC 1.3.1.76). Catalysed by precorrin-2 dehydrogenase / sirohydrochlorin ferrochelatase: POX_e06188.
(8) Sirohydrochlorin <=> Siroheme. Siroheme + 2 H+ <=> Fe2+ + Sirohydrochlorin (R02864, EC 4.99.1.4). Catalysed by precorrin-2 dehydrogenase / sirohydrochlorin ferrochelatase: POX_e06188.

[Reaction sequence 16]
(1) L-Valine <=> 3-Methyl-2-oxobutanoic acid. Reaction R01214 (POX_a00927, POX_b03459, POX_c04748, POX_f07935, POX_f08129), as in step 5 of reaction sequence 2.
(2) 3-Methyl-2-oxobutanoic acid <=> 2-Dehydropantoate. 5,10-Methylenetetrahydrofolate + 3-Methyl-2-oxobutanoic acid + H2O <=> Tetrahydrofolate + 2-Dehydropantoate (R01226, EC 2.1.2.11). Catalysed by 3-methyl-2-oxobutanoate hydroxymethyltransferase: POX_a01219.
(3) 2-Dehydropantoate <=> (R)-Pantoate. (R)-Pantoate + NADP+ <=> 2-Dehydropantoate + NADPH + H+ (R02472, EC 1.1.1.169). Catalysed by 2-dehydropantoate 2-reductase: POX_c03945, POX_f07972, POX_g09048.
(4) New starting compound: L-Aspartate <=> beta-Alanine. L-Aspartate <=> beta-Alanine + CO2 (R00489, EC 4.1.1.15). Catalysed by glutamate decarboxylase: POX_a01856, POX_b03041, POX_c04716.
(5) (R)-Pantoate + beta-Alanine <=> Pantothenate. ATP + (R)-Pantoate + beta-Alanine <=> AMP + Diphosphate + Pantothenate (R02473, EC 6.3.2.1). Catalysed by pantoate--beta-alanine ligase: POX_d05204.

[Reaction sequence 17 (genes listed for only part of it)]
(1) Ammonia <=> L-Glutamine. ATP + L-Glutamate + Ammonia <=> ADP + Orthophosphate + L-Glutamine (R00253, EC 6.3.1.2). Catalysed by glutamine synthetase: POX_a01631, POX_f08312.
(2) L-Glutamine <=> Carbamoyl phosphate. 2 ATP + L-Glutamine + HCO3- + H2O <=> 2 ADP + Orthophosphate + L-Glutamate + Carbamoyl phosphate (R00575, EC 6.3.5.5). Catalysed by carbamoyl-phosphate synthase large subunit: POX_f07901; carbamoyl-phosphate synthase small subunit: POX_a00682; carbamoyl-phosphate synthase / aspartate carbamoyltransferase: POX_d04845.
(3) Carbamoyl phosphate <=> L-Citrulline. Carbamoyl phosphate + L-Ornithine <=> Orthophosphate + L-Citrulline (R01398, EC 2.1.3.3). Catalysed by ornithine carbamoyltransferase: POX_f07774.
(4) L-Citrulline <=> N-(L-Arginino)succinate. ATP + L-Citrulline + L-Aspartate <=> AMP + Diphosphate + N-(L-Arginino)succinate (R01954, EC 6.3.4.5). Catalysed by argininosuccinate synthase: POX_a00932.
(5) N-(L-Arginino)succinate <=> L-Arginine. N-(L-Arginino)succinate <=> Fumarate + L-Arginine (R01086, EC 4.3.2.1). Catalysed by argininosuccinate lyase: POX_g08985.
(6) L-Arginine <=> CO2 + Ammonia. Reaction R13308.

[Reaction sequence 18 (genes listed for only part of it)]
(1) Lycopene <=> 3,4-Dehydrolycopene. Lycopene + Reduced acceptor + Oxygen <=> 3,4-Dehydrolycopene + Acceptor + H2O (R07518, EC 1.3.99.30). Catalysed by phytoene desaturase (3,4-didehydrolycopene-forming): POX_a01893, POX_a01895.
(2) 3,4-Dehydrolycopene <=> Torulene (R10508, EC 5.5.1.19). Catalysed by 15-cis-phytoene synthase / lycopene beta-cyclase: POX_a01894.
(3) Torulene <=> 4'-Apo-beta,psi-caroten-4'-al. Reaction R09782.
(4) 4'-Apo-beta,psi-caroten-4'-al <=> Neurosporaxanthin. 4'-Apo-beta,psi-caroten-4'-al + NAD+ + H2O <=> Neurosporaxanthin + NADH + H+ (R09783, EC 1.2.1.82). Catalysed by beta-apo-4'-carotenal oxygenase: POX_a01679.

[Further reactions]
* Cycloartenol <=> 24-Methylidenecycloartanol. Cycloartenol + S-Adenosyl-L-methionine <=> 24-Methylidenecycloartanol + S-Adenosyl-L-homocysteine (R07481, EC 2.1.1.41). Catalysed by sterol 24-C-methyltransferase: POX_g09270.
* Obtusifoliol <=> 4alpha-Methyl-5alpha-ergosta-8,14,24(28)-trien-3beta-ol. Obtusifoliol + 3 [Reduced NADPH---hemoprotein reductase] + 3 Oxygen <=> 4alpha-Methyl-5alpha-ergosta-8,14,24(28)-trien-3beta-ol + Formate + 3 [Oxidized NADPH---hemoprotein reductase] + 4 H2O (R05731, EC 1.14.14.154). Catalysed by sterol 14alpha-demethylase: POX_h09602.

Name of this pathway: Biosynthesis of secondary metabolites - Penicillium oxalicum
KEGG pathway pou01110
Class: Pathway map
